# Biosynthesis of cofactors - Streptomyces pluripotens (part 2 of 2)
KEGG pathway splu01240
Organism: Streptomyces pluripotens (Prokaryotes > Bacteria > Actinomycetota > Streptomyces)
Projected from a reference pathway through KEGG orthologs, so not all of it need apply to this organism.

Riboflavin biosynthesis, plants and bacteria, GTP => riboflavin/FMN/FAD (module M00125, partly present):
3) 5-Amino-6-(5'-phosphoribosylamino)uracil => 5-Amino-6-(5'-phospho-D-ribitylamino)uracil. Reaction R03458. No gene is listed for this step.
4) 5-Amino-6-(5'-phospho-D-ribitylamino)uracil => 5-Amino-6-(1-D-ribitylamino)uracil. 5-Amino-6-(5'-phospho-D-ribitylamino)uracil + H2O <=> 5-Amino-6-(1-D-ribitylamino)uracil + Orthophosphate (R07280, EC 3.1.3.104). Catalysed by FMN hydrolase / 5-amino-6-(5-phospho-D-ribitylamino)uracil phosphatase: LK06_008190.
5) New starting compound: D-Ribulose 5-phosphate => L-3,4-Dihydroxybutan-2-one 4-phosphate. D-Ribulose 5-phosphate <=> L-3,4-Dihydroxybutan-2-one 4-phosphate + Formate (R07281, EC 4.1.99.12). Catalysed by 3,4-dihydroxy 2-butanone 4-phosphate synthase / GTP cyclohydrolase II: LK06_003950, LK06_028200.
6) 5-Amino-6-(1-D-ribitylamino)uracil + L-3,4-Dihydroxybutan-2-one 4-phosphate => 6,7-Dimethyl-8-(D-ribityl)lumazine. 5-Amino-6-(1-D-ribitylamino)uracil + L-3,4-Dihydroxybutan-2-one 4-phosphate <=> 6,7-Dimethyl-8-(D-ribityl)lumazine + 2 H2O + Orthophosphate (R04457, EC 2.5.1.78). Catalysed by 6,7-dimethyl-8-ribityllumazine synthase: LK06_003945.
7) 6,7-Dimethyl-8-(D-ribityl)lumazine => Riboflavin. 2 6,7-Dimethyl-8-(D-ribityl)lumazine <=> Riboflavin + 5-Amino-6-(1-D-ribitylamino)uracil (R00066, EC 2.5.1.9). Catalysed by riboflavin synthase: LK06_003960.
8) Riboflavin => FMN. ATP + Riboflavin <=> ADP + FMN (R00549, EC 2.7.1.26). Catalysed by riboflavin kinase / FMN adenylyltransferase: LK06_024705.
9) FMN => FAD. ATP + FMN <=> Diphosphate + FAD (R00161, EC 2.7.7.2). Catalysed by riboflavin kinase / FMN adenylyltransferase: LK06_024705.

De novo pyrimidine biosynthesis, glutamine (+ PRPP) => UMP (module M00051, partly present):
1) L-Glutamine => Carbamoyl phosphate. 2 ATP + L-Glutamine + HCO3- + H2O <=> 2 ADP + Orthophosphate + L-Glutamate + Carbamoyl phosphate (R00575, EC 6.3.5.5). Catalysed by carbamoyl-phosphate synthase large subunit: carB (LK06_004115); carbamoyl-phosphate synthase small subunit: LK06_004120.
2) Carbamoyl phosphate => N-Carbamoyl-L-aspartate. Carbamoyl phosphate + L-Aspartate <=> Orthophosphate + N-Carbamoyl-L-aspartate (R01397, EC 2.1.3.2). Catalysed by aspartate carbamoyltransferase catalytic subunit: LK06_004135.
3) N-Carbamoyl-L-aspartate => (S)-Dihydroorotate. (S)-Dihydroorotate + H2O <=> N-Carbamoyl-L-aspartate (R01993, EC 3.5.2.3). Catalysed by dihydroorotase: LK06_004130, LK06_026145.
4) (S)-Dihydroorotate => Orotate. (S)-Dihydroorotate + Quinone <=> Orotate + Hydroquinone (R01868, EC 1.3.5.2). Catalysed by dihydroorotate dehydrogenase: LK06_004110.
5) Orotate + 5-Phospho-alpha-D-ribose 1-diphosphate => Orotidine 5'-phosphate. Orotidine 5'-phosphate + Diphosphate <=> Orotate + 5-Phospho-alpha-D-ribose 1-diphosphate (R01870, EC 2.4.2.10). Catalysed by orotate phosphoribosyltransferase: LK06_014580.
6) Orotidine 5'-phosphate => UMP. Orotidine 5'-phosphate <=> UMP + CO2 (R00965, EC 4.1.1.23). Catalysed by orotidine-5'-phosphate decarboxylase: LK06_004105.

Pimeloyl-ACP biosynthesis, BioC-BioH pathway, malonyl-ACP => pimeloyl-ACP (module M00572, partly present):
1) Malonyl-[acyl-carrier protein] => Malonyl-[acp] methyl ester. Reaction R09543. No gene is listed for this step.
2) Malonyl-[acp] methyl ester => 3-Ketoglutaryl-[acp] methyl ester. Malonyl-[acp] methyl ester + Malonyl-[acyl-carrier protein] <=> 3-Ketoglutaryl-[acp] methyl ester + CO2 + Acyl-carrier protein (R10115, EC 2.3.1.179). Catalysed by 3-oxoacyl-[acyl-carrier-protein] synthase II: LK06_008850, LK06_012815, LK06_031610, LK06_031625.
3) 3-Ketoglutaryl-[acp] methyl ester => 3-Hydroxyglutaryl-[acp] methyl ester. 3-Ketoglutaryl-[acp] methyl ester + NADPH + H+ <=> 3-Hydroxyglutaryl-[acp] methyl ester + NADP+ (R10116, EC 1.1.1.100). Catalysed by 3-oxoacyl-[acyl-carrier protein] reductase: LK06_003150, LK06_005970, LK06_006125, LK06_007000, LK06_012790, LK06_014830, LK06_024935, LK06_027570.
4) 3-Hydroxyglutaryl-[acp] methyl ester => Enoylglutaryl-[acp] methyl ester. 3-Hydroxyglutaryl-[acp] methyl ester <=> Enoylglutaryl-[acp] methyl ester + H2O (R10117, EC 4.2.1.59). Catalysed by 3-hydroxyacyl-[acyl-carrier-protein] dehydratase: LK06_012800.
5) Enoylglutaryl-[acp] methyl ester => Glutaryl-[acp] methyl ester. Reaction R10118. No gene is listed for this step.
6) Glutaryl-[acp] methyl ester => 3-Ketopimeloyl-[acp] methyl ester. Glutaryl-[acp] methyl ester + Malonyl-[acyl-carrier protein] <=> 3-Ketopimeloyl-[acp] methyl ester + CO2 + Acyl-carrier protein (R10119, EC 2.3.1.179). Catalysed by 3-oxoacyl-[acyl-carrier-protein] synthase II: LK06_008850, LK06_012815, LK06_031610, LK06_031625.
7) 3-Ketopimeloyl-[acp] methyl ester => 3-Hydroxypimeloyl-[acp] methyl ester. 3-Ketopimeloyl-[acp] methyl ester + NADPH + H+ <=> 3-Hydroxypimeloyl-[acp] methyl ester + NADP+ (R10120, EC 1.1.1.100). Catalysed by 3-oxoacyl-[acyl-carrier protein] reductase: LK06_003150, LK06_005970, LK06_006125, LK06_007000, LK06_012790, LK06_014830, LK06_024935, LK06_027570.
8) 3-Hydroxypimeloyl-[acp] methyl ester => Enoylpimeloyl-[acp] methyl ester. 3-Hydroxypimeloyl-[acp] methyl ester <=> Enoylpimeloyl-[acp] methyl ester + H2O (R10121, EC 4.2.1.59). Catalysed by 3-hydroxyacyl-[acyl-carrier-protein] dehydratase: LK06_012800.
9) Enoylpimeloyl-[acp] methyl ester => Pimeloyl-[acyl-carrier protein] methyl ester. Reaction R10122. No gene is listed for this step.
10) Pimeloyl-[acyl-carrier protein] methyl ester => Pimeloyl-[acyl-carrier protein]. Reaction R09725. No gene is listed for this step.

Thiamine biosynthesis, prokaryotes, AIR (+ DXP/glycine) => TMP/TPP (module M00895, partly present):
1) Sulfur-carrier protein => Adenylyl-[sulfur-carrier protein]. Reaction R07459. No gene is listed for this step.
2) Adenylyl-[sulfur-carrier protein] => Thiocarboxy-[sulfur-carrier protein]. Reaction R07461. No gene is listed for this step.
3) New starting compound: Glycine => Iminoglycine. Glycine + Oxygen <=> Iminoglycine + Hydrogen peroxide (R07463, EC 1.4.3.19). Catalysed by glycine oxidase: LK06_007415.
4) 1-Deoxy-D-xylulose 5-phosphate + Iminoglycine + Thiocarboxy-[sulfur-carrier protein] => 2-[(2R,5Z)-2-Carboxy-4-methylthiazol-5(2H)-ylidene]ethyl phosphate. 1-Deoxy-D-xylulose 5-phosphate + Iminoglycine + Thiocarboxy-[sulfur-carrier protein] <=> 2-[(2R,5Z)-2-Carboxy-4-methylthiazol-5(2H)-ylidene]ethyl phosphate + Sulfur-carrier protein + 2 H2O (R10247, EC 2.8.1.10). Catalysed by thiazole synthase: LK06_007425.
5) 2-[(2R,5Z)-2-Carboxy-4-methylthiazol-5(2H)-ylidene]ethyl phosphate => 2-(2-Carboxy-4-methylthiazol-5-yl)ethyl phosphate. Reaction R09977. No gene is listed for this step.
6) New starting compound: Aminoimidazole ribotide => 4-Amino-2-methyl-5-(phosphooxymethyl)pyrimidine. Aminoimidazole ribotide + S-Adenosyl-L-methionine <=> 4-Amino-2-methyl-5-(phosphooxymethyl)pyrimidine + 5'-Deoxyadenosine + L-Methionine + Formate + CO (R03472, EC 4.1.99.17). Catalysed by phosphomethylpyrimidine synthase: LK06_016050.
7) 4-Amino-2-methyl-5-(phosphooxymethyl)pyrimidine => 4-Amino-5-hydroxymethyl-2-methylpyrimidine diphosphate. ATP + 4-Amino-2-methyl-5-(phosphooxymethyl)pyrimidine <=> ADP + 4-Amino-5-hydroxymethyl-2-methylpyrimidine diphosphate (R04509, EC 2.7.4.7). Catalysed by hydroxymethylpyrimidine/phosphomethylpyrimidine kinase: LK06_024155.
8) 4-Amino-5-hydroxymethyl-2-methylpyrimidine diphosphate + 2-(2-Carboxy-4-methylthiazol-5-yl)ethyl phosphate => Thiamin monophosphate. 4-Amino-5-hydroxymethyl-2-methylpyrimidine diphosphate + 2-(2-Carboxy-4-methylthiazol-5-yl)ethyl phosphate <=> Thiamin monophosphate + Diphosphate + CO2 (R10712, EC 2.5.1.3). Catalysed by thiamine-phosphate pyrophosphorylase: LK06_007395.
9) Thiamin monophosphate => Thiamin diphosphate. ATP + Thiamin monophosphate <=> ADP + Thiamin diphosphate (R00617, EC 2.7.4.16). Catalysed by thiamine-monophosphate kinase: LK06_024150.

NAD biosynthesis, tryptophan => quinolinate => NAD (module M00912, partly present):
1) L-Tryptophan => L-Formylkynurenine. L-Tryptophan + Oxygen <=> L-Formylkynurenine (R00678, EC 1.13.11.11). Catalysed by tryptophan 2,3-dioxygenase: LK06_014565, LK06_031320.
2) L-Formylkynurenine => L-Kynurenine. Reaction R01959. No gene is listed for this step.
3) L-Kynurenine => 3-Hydroxy-L-kynurenine. Reaction R01960. No gene is listed for this step.
4) 3-Hydroxy-L-kynurenine => 3-Hydroxyanthranilate. 3-Hydroxy-L-kynurenine + H2O <=> 3-Hydroxyanthranilate + L-Alanine (R02668, EC 3.7.1.3). Catalysed by kynureninase: LK06_014560, LK06_031310.
5) 3-Hydroxyanthranilate => 2-Amino-3-carboxymuconate semialdehyde. Reaction R02665. No gene is listed for this step.
6) 2-Amino-3-carboxymuconate semialdehyde => Quinolinate. Quinolinate + H2O <=> 2-Amino-3-carboxymuconate semialdehyde (R04293). Non-enzymatic.
7) Quinolinate => Nicotinate D-ribonucleotide. Reaction R03348 (LK06_013655), as in step 3 of module M00115.
8) Nicotinate D-ribonucleotide => Deamino-NAD+. Reaction R03005 (LK06_009600), as in step 4 of module M00115.
9) Deamino-NAD+ => NAD+. Reaction R00257 (LK06_014405), as in step 5 of module M00115.

Molybdenum cofactor biosynthesis, GTP => molybdenum cofactor (module M00880, partly present):
1) GTP => (8S)-3',8-Cyclo-7,8-dihydroguanosine 5'-triphosphate. GTP + S-Adenosyl-L-methionine + Reduced acceptor <=> (8S)-3',8-Cyclo-7,8-dihydroguanosine 5'-triphosphate + 5'-Deoxyadenosine + L-Methionine + Acceptor (R09394, EC 4.1.99.22). Catalysed by GTP 3',8-cyclase: LK06_006035.
2) (8S)-3',8-Cyclo-7,8-dihydroguanosine 5'-triphosphate => Precursor Z. (8S)-3',8-Cyclo-7,8-dihydroguanosine 5'-triphosphate + H2O <=> Precursor Z + Diphosphate (R11372, EC 4.6.1.17). Catalysed by cyclic pyranopterin monophosphate synthase: LK06_019305.
3) Precursor Z => Molybdopterin. Precursor Z + 2 Thiocarboxy-[sulfur-carrier protein] <=> Molybdopterin + 2 Sulfur-carrier protein (R09395, EC 2.8.1.12). Catalysed by molybdopterin synthase catalytic subunit: LK06_022220.
4) Molybdopterin => Adenylated molybdopterin. Reaction R09726. No gene is listed for this step.
5) Adenylated molybdopterin => Molybdoenzyme molybdenum cofactor. Adenylated molybdopterin + Molybdate <=> Molybdoenzyme molybdenum cofactor + AMP + H2O (R09735, EC 2.10.1.1). Catalysed by molybdopterin molybdotransferase: LK06_015390, LK06_019300.

C1-unit interconversion, prokaryotes (module M00140, partly present):
1) Tetrahydrofolate => 5,10-Methylenetetrahydrofolate. 5,10-Methylenetetrahydrofolate + Glycine + H2O <=> Tetrahydrofolate + L-Serine (R00945, EC 2.1.2.1). Catalysed by glycine hydroxymethyltransferase: LK06_020415, LK06_023180, LK06_023660.
2) 5,10-Methylenetetrahydrofolate <=> 5,10-Methenyltetrahydrofolate. 5,10-Methylenetetrahydrofolate + NADP+ <=> 5,10-Methenyltetrahydrofolate + NADPH (R01220, EC 1.5.1.5). Catalysed by methylenetetrahydrofolate dehydrogenase (NADP+) / methenyltetrahydrofolate cyclohydrolase: LK06_020310.
3) 5,10-Methenyltetrahydrofolate <=> 10-Formyltetrahydrofolate. 5,10-Methenyltetrahydrofolate + H2O <=> 10-Formyltetrahydrofolate + H+ (R01655, EC 3.5.4.9). Catalysed by methylenetetrahydrofolate dehydrogenase (NADP+) / methenyltetrahydrofolate cyclohydrolase: LK06_020310.
4) 10-Formyltetrahydrofolate => Tetrahydrofolate. Reaction R00943. No gene is listed for this step.

Further reactions:
- Demethylmenaquinol => Menaquinol. Demethylmenaquinol + S-Adenosyl-L-methionine <=> Menaquinol + S-Adenosyl-L-homocysteine (R09736, EC 2.1.1.163). Catalysed by demethylmenaquinone methyltransferase / 2-methoxy-6-polyprenyl-1,4-benzoquinol methylase: LK06_012950.
- 4-Hydroxybenzoate + all-trans-Polyprenyl diphosphate => 4-Hydroxy-3-polyprenylbenzoate. all-trans-Polyprenyl diphosphate + 4-Hydroxybenzoate <=> 4-Hydroxy-3-polyprenylbenzoate + Diphosphate (R05000, EC 2.5.1.39). Catalysed by 4-hydroxybenzoate polyprenyltransferase: ubiA (LK06_013035).
- 4-Hydroxy-3-polyprenylbenzoate => 2-Polyprenylphenol. 2-Polyprenylphenol + CO2 <=> 4-Hydroxy-3-polyprenylbenzoate (R04985, EC 4.1.1.98). Catalysed by 4-hydroxy-3-polyprenylbenzoate decarboxylase: LK06_013040; flavin prenyltransferase: LK06_013030.
- 2-Methoxy-6-all-trans-polyprenyl-1,4-benzoquinol => 5-Methoxy-2-methyl-3-(all-trans-polyprenyl)benzene-1,4-diol. S-Adenosyl-L-methionine + 2-Methoxy-6-all-trans-polyprenyl-1,4-benzoquinol <=> S-Adenosyl-L-homocysteine + 5-Methoxy-2-methyl-3-(all-trans-polyprenyl)benzene-1,4-diol (R09737, EC 2.1.1.201). Catalysed by demethylmenaquinone methyltransferase / 2-methoxy-6-polyprenyl-1,4-benzoquinol methylase: LK06_012950.
- D-Fructose 6-phosphate => D-Mannose 6-phosphate. D-Mannose 6-phosphate <=> D-Fructose 6-phosphate (R00772, EC 5.3.1.8). Catalysed by mannose-6-phosphate isomerase: LK06_011825.
- D-Mannose 1-phosphate => GDP-mannose. GTP + D-Mannose 1-phosphate <=> Diphosphate + GDP-mannose (R00885, EC 2.7.7.13). Catalysed by mannose-1-phosphate guanylyltransferase: LK06_011895.
- Glycine => 5-Aminolevulinate. Succinyl-CoA + Glycine <=> 5-Aminolevulinate + CoA + CO2 (R00830, EC 2.3.1.37). Catalysed by 5-aminolevulinate synthase: LK06_025585.
- 7,8-Dihydroneopterin => 6-(Hydroxymethyl)-7,8-dihydropterin. 7,8-Dihydroneopterin <=> Glycolaldehyde + 6-(Hydroxymethyl)-7,8-dihydropterin (R03504, EC 4.1.2.25). Catalysed by 7,8-dihydroneopterin aldolase/epimerase/oxygenase: LK06_013740.
- 6-(Hydroxymethyl)-7,8-dihydropterin => Dihydropteroate. 6-(Hydroxymethyl)-7,8-dihydropterin + 4-Aminobenzoate <=> Dihydropteroate + H2O (R03066, EC 2.5.1.15). Catalysed by dihydropteroate synthase: LK06_013730, LK06_021925.
- 6-Hydroxymethyl-7,8-dihydropterin diphosphate => Dihydropteroate. 6-Hydroxymethyl-7,8-dihydropterin diphosphate + 4-Aminobenzoate <=> Diphosphate + Dihydropteroate (R03067, EC 2.5.1.15). Catalysed by dihydropteroate synthase: LK06_013730, LK06_021925.
- Dihydropteroate => Dihydrofolate. ATP + Dihydropteroate + L-Glutamate <=> ADP + Orthophosphate + Dihydrofolate (R02237, EC 6.3.2.12, 6.3.2.17). Catalysed by dihydrofolate synthase / folylpolyglutamate synthase: LK06_009860.
- D-Glucose 1-phosphate => UDP-glucose. UTP + D-Glucose 1-phosphate <=> Diphosphate + UDP-glucose (R00289, EC 2.7.7.9). Catalysed by UTP--glucose-1-phosphate uridylyltransferase: LK06_003060, LK06_019295, LK06_027535.
- UDP-glucose => UDP-glucuronate. UDP-glucose + H2O + 2 NAD+ <=> UDP-glucuronate + 2 NADH + 2 H+ (R00286, EC 1.1.1.22). Catalysed by UDPglucose 6-dehydrogenase: LK06_011960.
- 2-Oxo-3-hydroxy-4-phosphobutanoate <=> O-Phospho-4-hydroxy-L-threonine. O-Phospho-4-hydroxy-L-threonine + 2-Oxoglutarate <=> 2-Oxo-3-hydroxy-4-phosphobutanoate + L-Glutamate (R05085, EC 2.6.1.52). Catalysed by phosphoserine aminotransferase: LK06_018535.
- Pyridoxine phosphate => Pyridoxal phosphate. Pyridoxine phosphate + Oxygen <=> Hydrogen peroxide + Pyridoxal phosphate (R00278, EC 1.4.3.5). Catalysed by pyridoxamine 5'-phosphate oxidase: LK06_018625, LK06_018810.
- Thiamin monophosphate => Thiamine. Thiamin monophosphate + H2O <=> Thiamine + Orthophosphate (R02135, EC 3.1.3.1). Catalysed by alkaline phosphatase: LK06_025090.
- (2S)-2-Phospholactate => (2S)-Lactyl-2-diphospho-5'-guanosine. (2S)-2-Phospholactate + GTP <=> (2S)-Lactyl-2-diphospho-5'-guanosine + Diphosphate (R09397, EC 2.7.7.68). Catalysed by 2-phospho-L-lactate/phosphoenolpyruvate guanylyltransferase: LK06_024120.
- (2S)-Lactyl-2-diphospho-5'-guanosine + 7,8-Didemethyl-8-hydroxy-5-deazariboflavin => Coenzyme F420-0. 7,8-Didemethyl-8-hydroxy-5-deazariboflavin + (2S)-Lactyl-2-diphospho-5'-guanosine <=> Coenzyme F420-0 + GMP (R09398, EC 2.7.8.28). Catalysed by LPPG:FO 2-phospho-L-lactate transferase: LK06_011880.
- (2R)-O-Phospho-3-sulfolactate => (2R)-3-Sulfolactate. (2R)-O-Phospho-3-sulfolactate + H2O <=> (2R)-3-Sulfolactate + Orthophosphate (R05789, EC 3.1.3.71). Catalysed by 2-phosphosulfolactate phosphatase: LK06_013155.
- 3-Aminopropanal => beta-Alanine. 3-Aminopropanal + NAD+ + H2O <=> beta-Alanine + NADH + H+ (R00904, EC 1.2.1.3). Catalysed by aldehyde dehydrogenase (NAD+): LK06_005360, LK06_008545, LK06_013825, LK06_020725.
- 8-Amino-7-(carboxyamino)nonanoate => Dethiobiotin. 8-Amino-7-(carboxyamino)nonanoate + ATP <=> Dethiobiotin + ADP + Orthophosphate (R12934, EC 6.3.3.3). Catalysed by dethiobiotin synthetase: LK06_002390.
- L-Glutamate => gamma-L-Glutamyl-L-cysteine. ATP + L-Glutamate + L-Cysteine <=> ADP + Orthophosphate + gamma-L-Glutamyl-L-cysteine (R00894, EC 6.3.2.2). Catalysed by glutamate---cysteine ligase: LK06_001535.
- D-Ribose 5-phosphate + D-Glyceraldehyde 3-phosphate + L-Glutamine => Pyridoxal phosphate. D-Ribose 5-phosphate + D-Glyceraldehyde 3-phosphate + L-Glutamine <=> Pyridoxal phosphate + L-Glutamate + 3 H2O + Orthophosphate (R10089, EC 4.3.3.6). Catalysed by pyridoxal 5'-phosphate synthase pdxS subunit: LK06_004315; pyridoxal 5'-phosphate synthase pdxT subunit: LK06_004310.
- 7,8-Dihydroneopterin 3'-triphosphate => 7,8-Dihydroneopterin. 7,8-Dihydroneopterin 3'-triphosphate + 3 H2O <=> 7,8-Dihydroneopterin + 3 Orthophosphate (R04620, EC 3.1.3.1). Catalysed by alkaline phosphatase: LK06_025090; alkaline phosphatase D: LK06_007200.
- Chorismate => 4-Amino-4-deoxychorismate. Chorismate + L-Glutamine <=> 4-Amino-4-deoxychorismate + L-Glutamate (R01716, EC 2.6.1.85). Catalysed by para-aminobenzoate synthetase component II: LK06_015565; para-aminobenzoate synthetase component I: LK06_004515; para-aminobenzoate synthetase: LK06_027060.
- Phylloquinone => Phylloquinol. Phylloquinone + NADH + H+ <=> Phylloquinol + NAD+ (R03816, EC 1.6.5.2). Catalysed by NAD(P)H dehydrogenase (quinone): LK06_012685.
- Heme => Heme O. Heme + H2O + trans,trans-Farnesyl diphosphate <=> Heme O + Diphosphate (R07411, EC 2.5.1.141). Catalysed by heme o synthase: LK06_006510.
- Heme O => Heme A. Heme O + H2O + 2 Acceptor <=> Heme A + 2 Reduced acceptor (R07412, EC 1.17.99.9). Catalysed by heme a synthase: LK06_006490.
- GTP => 7,8-Dihydroneopterin 3'-triphosphate. GTP + H2O <=> 7,8-Dihydroneopterin 3'-triphosphate + Formate (R00424, EC 3.5.4.16). Catalysed by GTP cyclohydrolase IA: LK06_013755, LK06_031925.
- 7,8-Dihydroneopterin 3'-triphosphate => 6-Pyruvoyltetrahydropterin. 7,8-Dihydroneopterin 3'-triphosphate <=> 6-Pyruvoyltetrahydropterin + Triphosphate (R04286, EC 4.2.3.12). Catalysed by 6-pyruvoyltetrahydropterin/6-carboxytetrahydropterin synthase: LK06_031920.
- 4-Methyl-5-(2-phosphooxyethyl)thiazole + 4-Amino-5-hydroxymethyl-2-methylpyrimidine diphosphate => Thiamin monophosphate. 4-Amino-5-hydroxymethyl-2-methylpyrimidine diphosphate + 4-Methyl-5-(2-phosphooxyethyl)thiazole <=> Diphosphate + Thiamin monophosphate (R03223, EC 2.5.1.3). Catalysed by thiamine-phosphate pyrophosphorylase: LK06_007395.
- Menaquinone => Menaquinol. Menaquinone + H+ + NADH <=> Menaquinol + NAD+ (R02964, EC 1.6.5.2). Catalysed by NAD(P)H dehydrogenase (quinone): LK06_012685.
- NAD+ => NADP+. ATP + NAD+ <=> ADP + NADP+ (R00104, EC 2.7.1.23). Catalysed by NAD+ kinase: LK06_005750.
- Tetrahydrofolate <=> THF-L-glutamate. ATP + Tetrahydrofolate + L-Glutamate <=> ADP + Orthophosphate + THF-L-glutamate (R00942, EC 6.3.2.17). Catalysed by dihydrofolate synthase / folylpolyglutamate synthase: LK06_009860.
- 4-Amino-5-hydroxymethyl-2-methylpyrimidine => 4-Amino-2-methyl-5-(phosphooxymethyl)pyrimidine. ATP + 4-Amino-5-hydroxymethyl-2-methylpyrimidine <=> ADP + 4-Amino-2-methyl-5-(phosphooxymethyl)pyrimidine (R03471, EC 2.7.1.49). Catalysed by hydroxymethylpyrimidine/phosphomethylpyrimidine kinase: LK06_024155.
- Enzyme N6-(dihydrolipoyl)lysine <=> Enzyme N6-(lipoyl)lysine. Enzyme N6-(dihydrolipoyl)lysine + NAD+ <=> Enzyme N6-(lipoyl)lysine + NADH + H+ (R07618, EC 1.8.1.4). Catalysed by dihydrolipoyl dehydrogenase: LK06_007780.
- L-Methionine => S-Adenosyl-L-methionine. Orthophosphate + Diphosphate + S-Adenosyl-L-methionine <=> ATP + L-Methionine + H2O (R00177, EC 2.5.1.6). Catalysed by S-adenosylmethionine synthetase: LK06_004080.
- Nicotinamide => Nicotinate. Nicotinamide + H2O <=> Nicotinate + Ammonia (R01268, EC 3.5.1.19). Catalysed by nicotinamidase/pyrazinamidase: LK06_011225.
- Nicotinate => Nicotinate D-ribonucleotide. Nicotinate D-ribonucleotide + Diphosphate + ADP + Orthophosphate <=> Nicotinate + 5-Phospho-alpha-D-ribose 1-diphosphate + ATP + H2O + H+ (R01724, EC 6.3.4.21). Catalysed by nicotinate phosphoribosyltransferase: LK06_000260, LK06_011220.
- Cob(I)alamin => Cobamide coenzyme. ATP + Cob(I)alamin <=> Triphosphate + Cobamide coenzyme (R01492, EC 2.5.1.17). Catalysed by cob(I)alamin adenosyltransferase: LK06_023265; cob(I)alamin adenosyltransferase: LK06_006235.
- 3-(4-Hydroxyphenyl)pyruvate => Homogentisate. 3-(4-Hydroxyphenyl)pyruvate + Oxygen <=> Homogentisate + CO2 (R02521, EC 1.13.11.27). Catalysed by 4-hydroxyphenylpyruvate dioxygenase: LK06_011270.
- L-Cysteine => [Enzyme]-S-sulfanylcysteine. [Enzyme]-cysteine + L-Cysteine <=> [Enzyme]-S-sulfanylcysteine + L-Alanine (R07460, EC 2.8.1.7). Catalysed by cysteine desulfurase: LK06_007645, LK06_023750.
- THF-polyglutamate <=> THF-polyglutamate. ATP + THF-polyglutamate(n) + L-Glutamate <=> ADP + Orthophosphate + THF-polyglutamate(n+1) (R04241, EC 6.3.2.17). Catalysed by dihydrofolate synthase / folylpolyglutamate synthase: LK06_009860.

Other genes on the map:
- LK06_013745: 2-amino-4-hydroxy-6-hydroxymethyldihydropteridine diphosphokinase [K00950; EC 2.7.6.3]

Modules complete in this genome:
- Adenine ribonucleotide biosynthesis, IMP => ADP,ATP (M00049)
- Pyrimidine ribonucleotide biosynthesis, UMP => UDP/UTP,CDP/CTP (M00052)
- NAD biosynthesis, aspartate => quinolinate => NAD (M00115)
- Pantothenate biosynthesis, valine/L-aspartate => pantothenate (M00119)
- Coenzyme A biosynthesis, pantothenate => CoA (M00120)
- Cobalamin biosynthesis, cobyrinate a,c-diamide => cobalamin (M00122)
- Biotin biosynthesis, pimeloyl-ACP/CoA => biotin (M00123)
- Siroheme biosynthesis, glutamyl-tRNA => siroheme (M00846)
- Lipoic acid biosynthesis, plants and bacteria, octanoyl-ACP => dihydrolipoyl-E2/H (M00881)
- Heme biosynthesis, bacteria, glutamyl-tRNA => coproporphyrin III => heme (M00926)
- Pyridoxal phosphate biosynthesis, R5P + glyceraldehyde-3P + glutamine => pyridoxal-P (M00916)
- Menaquinone biosynthesis, futalosine pathway (M00930)
